Inorganic Ion Transport and Metabolism in Flavonifractor plautii
Subsystem of KBase model GCF_001688625.2, a genome-scale metabolic model of Flavonifractor plautii. It holds 8 reactions and 19 genes.
The model file names no subsystems; reactions are grouped by the subsystem or pathway that their identifiers have in BiGG, VMH, KEGG or MetaCyc, so a group may be only a fragment of its pathway.

1. Cadmium-translocating P-type ATPase, EC 3.6.3.3, 3.6.3.46, 3.A.3.-.-
   H2O [cytosol] + ATP [cytosol] + Cd2+ [cytosol] → ADP [cytosol] + Phosphate [cytosol] + H+ [cytosol] + Cd2+ [extracellular space]
   Genes: A4U99_RS06150 and A4U99_RS10650 and A4U99_RS17070 and A4U99_RS17975 and A4U99_RS14345

2. iron (II) transport via ABC system
   H2O [cytosol] + ATP [cytosol] + Fe2+ [extracellular space] → ADP [cytosol] + Phosphate [cytosol] + H+ [cytosol] + Fe2+ [cytosol]
   Genes: A4U99_RS04745 and A4U99_RS04780 and A4U99_RS17995 and A4U99_RS12965

3. phosphate-transporting ATPase, EC 3.6.3.27, 3.A.1.7.-, 7.3.2.1
   H2O [cytosol] + ATP [cytosol] + Phosphate [extracellular space] ⇌ ADP [cytosol] + 2 Phosphate [cytosol] + H+ [cytosol]
   Genes: A4U99_RS15050 and A4U99_RS15040 and A4U99_RS14235 and A4U99_RS15045 and A4U99_RS15035

4. zinc transport via ABC system, EC 3.A.1.15.-, 7.2.2.s
   H2O [cytosol] + ATP [cytosol] + Zn2+ [extracellular space] → ADP [cytosol] + Phosphate [cytosol] + Zn2+ [cytosol] + H+ [cytosol]
   Genes: A4U99_RS06825 and A4U99_RS06815

5. K(+)-importing ATPase, EC 3.6.3.10, 3.6.3.12, 7.2.2.d
   H2O [cytosol] + ATP [cytosol] + K+ [extracellular space] → ADP [cytosol] + Phosphate [cytosol] + H+ [cytosol] + K+ [cytosol]
   Genes: A4U99_RS13530 or A4U99_RS13535 or A4U99_RS13525

6. ATP phosphohydrolase (ferric-ion-transporting), EC 3.6.3.30, 7.2.2.e
   H2O [cytosol] + ATP [cytosol] + fe3 [extracellular space] → ADP [cytosol] + Phosphate [cytosol] + H+ [cytosol] + fe3 [cytosol]

7. Mercury (Hg+2) ABC transporter
   H2O [cytosol] + ATP [cytosol] + Hg2+ [cytosol] → ADP [cytosol] + Phosphate [cytosol] + H+ [cytosol] + Hg2+ [extracellular space]
   Genes: A4U99_RS06150 and A4U99_RS10650 and A4U99_RS17975 and A4U99_RS17070 and A4U99_RS14345

8. Hydrogen sulfide oxidation
   Sulfate + H+ → 2 O2 + H2S  (cytosol)